A KEGG organism pathway
Organism: Nostoc piscinale (Prokaryotes > Bacteria > Cyanobacteriota > Nostoc)
Genes are placed on KEGG's reference pathway by orthology. The organism may not use every step.
Only part of this genome's gene assignments is listed here.

[Reaction sequence 1 (genes listed for only part of it)]
1. Oxaloacetate + Acetyl-CoA => Citrate. Citrate + CoA <=> Acetyl-CoA + H2O + Oxaloacetate (R00351, EC 2.3.3.5). Catalysed by 2-methylcitrate synthase: ACX27_03675.
2. Citrate => Isocitrate. Reaction R01325 then R01900 or R01324.
3. Isocitrate => 2-Oxoglutarate. Isocitrate + NADP+ <=> Oxalosuccinate + NADPH + H+ (R01899, EC 1.1.1.42). Catalysed by isocitrate dehydrogenase: ACX27_04830. Then: Oxalosuccinate <=> 2-Oxoglutarate + CO2 (R00268, EC 1.1.1.42). Catalysed by isocitrate dehydrogenase: ACX27_04830. Alternatively: Isocitrate + NADP+ <=> 2-Oxoglutarate + CO2 + NADPH + H+ (R00267, EC 1.1.1.42). Catalysed by isocitrate dehydrogenase: ACX27_04830.

[Reaction sequence 2 (genes listed for only part of it)]
1. Pyruvate + Thiamin diphosphate => 2-(alpha-Hydroxyethyl)thiamine diphosphate. Pyruvate + Thiamin diphosphate <=> 2-(alpha-Hydroxyethyl)thiamine diphosphate + CO2 (R00014, EC 1.2.4.1). Catalysed by pyruvate dehydrogenase E1 component subunit alpha: ACX27_06285; pyruvate dehydrogenase E1 component subunit beta: ACX27_26045.
2. 2-(alpha-Hydroxyethyl)thiamine diphosphate + Enzyme N6-(lipoyl)lysine <=> [Dihydrolipoyllysine-residue acetyltransferase] S-acetyldihydrolipoyllysine + Thiamin diphosphate (R03270, EC 1.2.4.1). Catalysed by pyruvate dehydrogenase E1 component subunit alpha: ACX27_06285; pyruvate dehydrogenase E1 component subunit beta: ACX27_26045.
3. [Dihydrolipoyllysine-residue acetyltransferase] S-acetyldihydrolipoyllysine => Acetyl-CoA + Enzyme N6-(dihydrolipoyl)lysine. Reaction R02569.
  Alternative to steps 1-3: Pyruvate => Acetyl-CoA. Pyruvate + CoA + NAD+ <=> Acetyl-CoA + CO2 + NADH + H+ (R00209, EC 1.2.1.104). Catalysed by pyruvate dehydrogenase E1 component subunit alpha: ACX27_06285; pyruvate dehydrogenase E1 component subunit beta: ACX27_26045. Alternatively: 2 Reduced ferredoxin + Acetyl-CoA + CO2 + 2 H+ <=> 2 Oxidized ferredoxin + Pyruvate + CoA (R01196, EC 1.2.7.1). Catalysed by pyruvate-ferredoxin/flavodoxin oxidoreductase: ACX27_07490. Alternatively: Pyruvate + CoA + Oxidized flavodoxin <=> Acetyl-CoA + CO2 + Reduced flavodoxin (R10866, EC 1.2.8.1). Catalysed by pyruvate-ferredoxin/flavodoxin oxidoreductase: ACX27_07490.
4. Enzyme N6-(dihydrolipoyl)lysine => Enzyme N6-(lipoyl)lysine. Reaction R07618.

[Reaction sequence 3 (genes listed for only part of it)]
1. 3-Methyl-2-oxobutanoic acid + Acetyl-CoA => alpha-Isopropylmalate. Reaction R01213.
2. alpha-Isopropylmalate => (2R,3S)-3-Isopropylmalate. alpha-Isopropylmalate <=> 2-Isopropylmaleate + H2O (R03968, EC 4.2.1.33). Catalysed by 3-isopropylmalate/(R)-2-methylmalate dehydratase large subunit: ACX27_03445. Then: (2R,3S)-3-Isopropylmalate <=> 2-Isopropylmaleate + H2O (R04001, EC 4.2.1.33). Catalysed by 3-isopropylmalate/(R)-2-methylmalate dehydratase large subunit: ACX27_03445.
3. (2R,3S)-3-Isopropylmalate => 4-Methyl-2-oxopentanoate. Reaction R04426 then R01652.

[Further reactions]
  (R)-2,3-Dihydroxy-3-methylbutanoate => 3-Methyl-2-oxobutanoic acid. (R)-2,3-Dihydroxy-3-methylbutanoate <=> 3-Methyl-2-oxobutanoic acid + H2O (R04441, EC 4.2.1.9). Catalysed by dihydroxy-acid dehydratase: ACX27_19685.
  (R)-2,3-Dihydroxy-3-methylpentanoate => (S)-3-Methyl-2-oxopentanoic acid. (R)-2,3-Dihydroxy-3-methylpentanoate <=> (S)-3-Methyl-2-oxopentanoic acid + H2O (R05070, EC 4.2.1.9). Catalysed by dihydroxy-acid dehydratase: ACX27_19685.
  N-Acetyl-L-glutamate 5-phosphate => N-Acetyl-L-glutamate 5-semialdehyde. N-Acetyl-L-glutamate 5-semialdehyde + Orthophosphate + NADP+ <=> N-Acetyl-L-glutamate 5-phosphate + NADPH + H+ (R03443, EC 1.2.1.38). Catalysed by N-acetyl-gamma-glutamyl-phosphate reductase: argC (ACX27_07765).
  N-Acetyl-L-glutamate 5-semialdehyde => N-Acetylornithine. N-Acetylornithine + 2-Oxoglutarate <=> N-Acetyl-L-glutamate 5-semialdehyde + L-Glutamate (R02283, EC 2.6.1.11). Catalysed by acetylornithine/N-succinyldiaminopimelate aminotransferase: ACX27_07790.
  (R)-2-Methylmalate => 2-Methylmaleate. (R)-2-Methylmalate <=> 2-Methylmaleate + H2O (R03896, EC 4.2.1.35). Catalysed by 3-isopropylmalate/(R)-2-methylmalate dehydratase large subunit: ACX27_03445.
  2-Methylmaleate => D-erythro-3-Methylmalate. 2-Methylmaleate + H2O <=> D-erythro-3-Methylmalate (R03898, EC 4.2.1.35). Catalysed by 3-isopropylmalate/(R)-2-methylmalate dehydratase large subunit: ACX27_03445.
  alpha-Isopropylmalate => (2R,3S)-3-Isopropylmalate. (2R,3S)-3-Isopropylmalate <=> alpha-Isopropylmalate (R10170, EC 4.2.1.33). Catalysed by 3-isopropylmalate/(R)-2-methylmalate dehydratase large subunit: ACX27_03445.
  L-Alanine <=> Pyruvate. L-Alanine + Glyoxylate <=> Pyruvate + Glycine (R00369, EC 2.6.1.44). Catalysed by alanine-glyoxylate transaminase / serine-glyoxylate transaminase / serine-pyruvate transaminase: ACX27_27815.
  2-(2'-Methylthio)ethylmalic acid <=> 3-(2'-Methylthio)ethylmalic acid (R08620, EC 4.2.1.170). Catalysed by 3-isopropylmalate/(R)-2-methylmalate dehydratase large subunit: ACX27_03445.
  2-(3'-Methylthio)propylmalic acid <=> 3-(3'-Methylthio)propylmalic acid (R08624, EC 4.2.1.170). Catalysed by 3-isopropylmalate/(R)-2-methylmalate dehydratase large subunit: ACX27_03445.
  2-(4'-Methylthio)butylmalic acid <=> 3-(4'-Methylthio)butylmalic acid (R08628, EC 4.2.1.170). Catalysed by 3-isopropylmalate/(R)-2-methylmalate dehydratase large subunit: ACX27_03445.
  2-(5'-Methylthio)pentylmalic acid <=> 3-(5'-Methylthio)pentylmalic acid (R08634, EC 4.2.1.170). Catalysed by 3-isopropylmalate/(R)-2-methylmalate dehydratase large subunit: ACX27_03445.
  2-(6'-Methylthio)hexylmalic acid <=> 3-(6'-Methylthio)hexylmalic acid (R08641, EC 4.2.1.170). Catalysed by 3-isopropylmalate/(R)-2-methylmalate dehydratase large subunit: ACX27_03445.
  2-(7'-Methylthio)heptylmalic acid <=> 3-(7'-Methylthio)heptylmalic acid (R08645, EC 4.2.1.170). Catalysed by 3-isopropylmalate/(R)-2-methylmalate dehydratase large subunit: ACX27_03445.

Name of this pathway: 2-Oxocarboxylic acid metabolism - Nostoc piscinale
KEGG pathway npz01210
Class: Pathway map

[Modules complete in this genome]
  Ornithine biosynthesis, glutamate => ornithine (M00028)
  Citrate cycle, first carbon oxidation, oxaloacetate => 2-oxoglutarate (M00010)
  Leucine biosynthesis, 2-oxoisovalerate => 2-oxoisocaproate (M00432)
  Pyruvate oxidation, pyruvate => acetyl-CoA (M00307)
